Cecum.out.p_ctg.gfa.seq.fa.len.circular.fa.152 (ParkinsonLab/ChickenGIT_modeling): L-isoleucine degradation I
Organism: an organism or community that the file does not name
3 reactions and 1 gene.

reaction | equation | compartment | EC | gene rule | PMID
rxn00806_c0: L-Leucine:2-oxoglutarate aminotransferase | 2-Oxoglutarate + L-Leucine ⇌ L-Glutamate + 4MOP | cytosol | 2.6.1.42 | Cecum_out_p_ctg_gfa_seq_fa_len_circular__747393_748379 | -
rxn00903_c0: L-Valine:2-oxoglutarate aminotransferase | 2-Oxoglutarate + L-Valine ⇌ L-Glutamate + 3-Methyl-2-oxobutanoate | cytosol | 2.6.1.42 | Cecum_out_p_ctg_gfa_seq_fa_len_circular__747393_748379 | -
rxn01575_c0: L-Isoleucine:2-oxoglutarate aminotransferase | 2-Oxoglutarate + L-Isoleucine ⇌ L-Glutamate + 3MOP | cytosol | 2.6.1.42 | Cecum_out_p_ctg_gfa_seq_fa_len_circular__747393_748379 | -